AGORA2 Bacillus cereus HuB5 5: Transport, extracellular (part 2 of 2)
Organism: Bacillus cereus HuB5 5
193 reactions and 246 genes.

95. Transport of Glycylleucine by the Apical Pept1 Amino Acid Transporters (GLYLEUPEPT1tc)
   Glycylleucine [extracellular space] + H+ [extracellular space] -> Glycylleucine [cytosol] + H+ [cytosol]
   Genes: (IGO_RS00560 or IGO_RS00730 or IGO_RS03890 or IGO_RS05110) or (IGO_RS05100 or IGO_RS00550 or IGO_RS10330 or IGO_RS03880 or IGO_RS03440 or IGO_RS00720) or (IGO_RS03885 or IGO_RS00555 or IGO_RS00725 or IGO_RS05105) or (IGO_RS00585 or IGO_RS13075 or IGO_RS16455 or IGO_RS03870 or IGO_RS16460 or IGO_RS16465 or IGO_RS13240 or IGO_RS00565 or IGO_RS00710 or IGO_RS08190 or IGO_RS09075 or IGO_RS03640 or IGO_RS27805 or IGO_RS05090 or IGO_RS00590 or IGO_RS05120)

96. Glycyl-L-methionine transport via ABC system (GLYMETabc)
   ATP [cytosol] + Glycyl-L-methionine [extracellular space] + H2O [cytosol] -> ADP [cytosol] + Glycyl-L-methionine [cytosol] + H+ [cytosol] + phosphate [cytosol]
   Genes: (IGO_RS00730 or IGO_RS05110 or IGO_RS03890 or IGO_RS00560) or (IGO_RS05100 or IGO_RS00550 or IGO_RS10330 or IGO_RS03880 or IGO_RS03440 or IGO_RS00720) or (IGO_RS03885 or IGO_RS00555 or IGO_RS00725 or IGO_RS05105) or (IGO_RS16465 or IGO_RS16460 or IGO_RS13240 or IGO_RS00565 or IGO_RS13075 or IGO_RS00585 or IGO_RS16455 or IGO_RS03870 or IGO_RS00590 or IGO_RS05090 or IGO_RS05120 or IGO_RS09075 or IGO_RS03640 or IGO_RS00710 or IGO_RS08190 or IGO_RS27805)

97. Glycyl-L-phenylalanine transport via ABC system (GLYPHEabc)
   ATP [cytosol] + Glycylphenylalanine [extracellular space] + H2O [cytosol] -> ADP [cytosol] + Glycylphenylalanine [cytosol] + H+ [cytosol] + phosphate [cytosol]
   Genes: (IGO_RS00560 or IGO_RS00730 or IGO_RS05110 or IGO_RS03890) or (IGO_RS00550 or IGO_RS05100 or IGO_RS03440 or IGO_RS03880 or IGO_RS10330 or IGO_RS00720) or (IGO_RS00725 or IGO_RS05105 or IGO_RS03885 or IGO_RS00555) or (IGO_RS13075 or IGO_RS00585 or IGO_RS16455 or IGO_RS03870 or IGO_RS16465 or IGO_RS16460 or IGO_RS00565 or IGO_RS13240 or IGO_RS03640 or IGO_RS09075 or IGO_RS08190 or IGO_RS00710 or IGO_RS27805 or IGO_RS00590 or IGO_RS05090 or IGO_RS05120)

98. Glycyl-L-proline transport via ABC system (GLYPROabc)
   ATP [cytosol] + Glycylproline [extracellular space] + H2O [cytosol] -> ADP [cytosol] + Glycylproline [cytosol] + H+ [cytosol] + phosphate [cytosol]
   Genes: (IGO_RS00730 or IGO_RS05110 or IGO_RS03890 or IGO_RS00560) or (IGO_RS00720 or IGO_RS03440 or IGO_RS03880 or IGO_RS10330 or IGO_RS00550 or IGO_RS05100) or (IGO_RS05105 or IGO_RS00725 or IGO_RS00555 or IGO_RS03885) or (IGO_RS27805 or IGO_RS08190 or IGO_RS00710 or IGO_RS09075 or IGO_RS03640 or IGO_RS05120 or IGO_RS05090 or IGO_RS00590 or IGO_RS16455 or IGO_RS03870 or IGO_RS00585 or IGO_RS13075 or IGO_RS00565 or IGO_RS13240 or IGO_RS16460 or IGO_RS16465)

99. Glycyl-L-tyrosine transport via ABC system (GLYTYRabc)
   ATP [cytosol] + Glycyl-L-tyrosine [extracellular space] + H2O [cytosol] -> ADP [cytosol] + Glycyl-L-tyrosine [cytosol] + H+ [cytosol] + phosphate [cytosol]
   Genes: (IGO_RS03890 or IGO_RS05110 or IGO_RS00730 or IGO_RS00560) or (IGO_RS00720 or IGO_RS03440 or IGO_RS10330 or IGO_RS03880 or IGO_RS00550 or IGO_RS05100) or (IGO_RS00555 or IGO_RS03885 or IGO_RS05105 or IGO_RS00725) or (IGO_RS00710 or IGO_RS08190 or IGO_RS03640 or IGO_RS09075 or IGO_RS27805 or IGO_RS05090 or IGO_RS00590 or IGO_RS05120 or IGO_RS00585 or IGO_RS13075 or IGO_RS03870 or IGO_RS16455 or IGO_RS16460 or IGO_RS16465 or IGO_RS13240 or IGO_RS00565)

100. Glycine Reversible Transport via Proton Symport (GLYt2r)
   Glycine [extracellular space] + H+ [extracellular space] <-> Glycine [cytosol] + H+ [cytosol]
   Genes: 1053212.3.548_7.peg

101. H2O Transport via Diffusion (H2Ot)
   H2O [extracellular space] <-> H2O [cytosol]

102. h2s transport (diffusion) (H2St)
   Hydrogen sulfide [extracellular space] <-> Hydrogen sulfide [cytosol]

103. Heme transport via ABC system (HEMEti), EC 3.6.3.41
   ATP [cytosol] + H2O [cytosol] + Protoheme [extracellular space] -> ADP [cytosol] + H+ [cytosol] + Protoheme [cytosol] + phosphate [cytosol]

104. hexanesulfonate transport via ABC system (HEXSabc)
   ATP [cytosol] + H2O [cytosol] + hexanesulfonate [extracellular space] -> ADP [cytosol] + H+ [cytosol] + hexanesulfonate [cytosol] + phosphate [cytosol]
   Genes: IGO_RS13415 and IGO_RS13410 and IGO_RS13405

105. Mercury (Hg+2) ABC transporter (HG2abc)
   ATP [cytosol] + H2O [cytosol] + Hg2+ [cytosol] -> ADP [cytosol] + H+ [cytosol] + Hg2+ [extracellular space] + phosphate [cytosol]
   Genes: IGO_RS01720 or IGO_RS17300 or IGO_RS14545

106. L-histidine reversible transport via proton symport (HISt2r)
   H+ [extracellular space] + L-histidine [extracellular space] <-> H+ [cytosol] + L-histidine [cytosol]

107. Hypoxanthine Transport (HYXNt)
   Hypoxanthine [extracellular space] <-> Hypoxanthine [cytosol]
   Genes: IGO_RS02895 or IGO_RS03220

108. L-isoleucine transport via ABC system (ILEabc)
   ATP [cytosol] + H2O [cytosol] + L-isoleucine [extracellular space] -> ADP [cytosol] + H+ [cytosol] + L-isoleucine [cytosol] + phosphate [cytosol]
   Genes: 1053212.3.1719_22.peg or 1053212.3.1720_25.peg or 1053212.3.1721_24.peg or 1053212.3.1722_23.peg or 1053212.3.1723_26.peg

109. L-isoleucine reversible transport via proton symport (ILEt2r)
   H+ [extracellular space] + L-isoleucine [extracellular space] <-> H+ [cytosol] + L-isoleucine [cytosol]
   Genes: IGO_RS21420 or IGO_RS03445 or IGO_RS09180 or IGO_RS08530 or IGO_RS06490 or IGO_RS02875

110. Transport of L-Isoleucine  via Sodium Symport (ILEt4)
   L-isoleucine [extracellular space] + Sodium [extracellular space] -> L-isoleucine [cytosol] + Sodium [cytosol]
   Genes: 1053212.3.1282_27.peg or 1053212.3.1703_27.peg or 1053212.3.1835_27.peg or 1053212.3.4355_27.peg or 1053212.3.545_27.peg or 1053212.3.546_28.peg or 1053212.3.651_27.peg

111. Indole-3-pyruvate decarboxylase (INDPYRD), EC 4.1.1.43, 4.1.1.74
   H+ + Indolepyruvate <-> CO2 + indol-3-ylacetaldehyde  (cytosol)
   Genes: IGO_RS11305

112. isethionate transport via ABC system (ISETACabc)
   ATP [cytosol] + H2O [cytosol] + Isethionic acid [extracellular space] -> ADP [cytosol] + H+ [cytosol] + Isethionic acid [cytosol] + phosphate [cytosol]
   Genes: IGO_RS13405 and IGO_RS13415 and IGO_RS13410

113. Isoniazid permease (ISNZDp)
   Isoniazid [extracellular space] <-> Isoniazid [cytosol]

114. L-cysteate transport via ABC system (LCYSTabc)
   L-cysteate(1-) [extracellular space] + ATP [cytosol] + H2O [cytosol] -> L-cysteate(1-) [cytosol] + ADP [cytosol] + H+ [cytosol] + phosphate [cytosol]
   Genes: IGO_RS13405 and IGO_RS13415 and IGO_RS13410

115. L-leucine transport via ABC system (LEUabc)
   ATP [cytosol] + H2O [cytosol] + L-leucine [extracellular space] -> ADP [cytosol] + H+ [cytosol] + L-leucine [cytosol] + phosphate [cytosol]
   Genes: 1053212.3.1719_22.peg or 1053212.3.1720_25.peg or 1053212.3.1721_24.peg or 1053212.3.1722_23.peg or 1053212.3.1723_26.peg

116. L-leucine reversible transport via proton symport (LEUt2r)
   H+ [extracellular space] + L-leucine [extracellular space] <-> H+ [cytosol] + L-leucine [cytosol]
   Genes: IGO_RS03445 or IGO_RS21420 or IGO_RS02875 or IGO_RS09180 or IGO_RS06490 or IGO_RS08530

117. Transport of L-Leucine via Sodium Symport (LEUt4)
   L-leucine [extracellular space] + Sodium [extracellular space] -> L-leucine [cytosol] + Sodium [cytosol]
   Genes: 1053212.3.1282_27.peg or 1053212.3.1703_27.peg or 1053212.3.1835_27.peg or 1053212.3.4355_27.peg or 1053212.3.545_27.peg or 1053212.3.546_28.peg or 1053212.3.651_27.peg

118. L-lysine transport out via proton antiport (cytoplasm to extracellular) (LYSt3)
   H+ [extracellular space] + L-lysine [cytosol] -> H+ [cytosol] + L-lysine [extracellular space]
   Genes: IGO_RS26750 or IGO_RS08885 or IGO_RS11145 or IGO_RS07250

119. L-Lactate Reversible Transport via Proton Symport (L_LACt2r)
   H+ [extracellular space] + L-lactate [extracellular space] <-> H+ [cytosol] + L-lactate [cytosol]
   Genes: WP_000109129.1 or WP_001099311.1 or IGO_RS24640 or IGO_RS02485 or IGO_RS05385

120. maltohexaose transport via ABC system (MALTHXabc)
   ATP [cytosol] + H2O [cytosol] + Maltohexaose [extracellular space] -> ADP [cytosol] + H+ [cytosol] + Maltohexaose [cytosol] + phosphate [cytosol]
   Genes: IGO_RS18815 or IGO_RS18810 or IGO_RS18835 or IGO_RS18820

121. Maltotriose transport via ABC system (MALTTRabc), EC 3.6.3
   ATP [cytosol] + H2O [cytosol] + maltotriose [extracellular space] -> ADP [cytosol] + H+ [cytosol] + maltotriose [cytosol] + phosphate [cytosol]
   Genes: IGO_RS18815 and IGO_RS18835 and IGO_RS18810 and IGO_RS18820

122. maltose transport via ABC system (MALTabc), EC 3.6.3.19
   ATP [cytosol] + H2O [cytosol] + Maltose [extracellular space] -> ADP [cytosol] + H+ [cytosol] + Maltose [cytosol] + phosphate [cytosol]
   Genes: IGO_RS18835 or (IGO_RS18820 and IGO_RS18810 and IGO_RS18815)

123. maltose transport via PEP:Pyr PTS (MALTpts)
   Maltose [extracellular space] + Phosphoenolpyruvate [cytosol] -> Maltose 6-phosphate [cytosol] + Pyruvate [cytosol]
   Genes: IGO_RS01510 and IGO_RS01510 and unknown gene and IGO_RS19010

124. D-mannose transport via PEP:Pyr PTS (MANpts)
   D-Mannose [extracellular space] + Phosphoenolpyruvate [cytosol] -> D-Mannose 6-phosphate [cytosol] + Pyruvate [cytosol]
   Genes: unknown genes and IGO_RS19010

125. Methanol Diffusion (MEOHt2)
   methanol [extracellular space] <-> methanol [cytosol]

126. L-methionyl-L-alanine transport via ABC system (METALAabc)
   ATP [cytosol] + H2O [cytosol] + L-methionyl-L-alanine [extracellular space] -> ADP [cytosol] + H+ [cytosol] + L-methionyl-L-alanine [cytosol] + phosphate [cytosol]
   Genes: (IGO_RS00560 or IGO_RS03890 or IGO_RS05110 or IGO_RS00730) or (IGO_RS03440 or IGO_RS10330 or IGO_RS03880 or IGO_RS00550 or IGO_RS05100 or IGO_RS00720) or (IGO_RS05105 or IGO_RS00725 or IGO_RS00555 or IGO_RS03885) or (IGO_RS05120 or IGO_RS05090 or IGO_RS00590 or IGO_RS27805 or IGO_RS08190 or IGO_RS00710 or IGO_RS03640 or IGO_RS09075 or IGO_RS00565 or IGO_RS13240 or IGO_RS16460 or IGO_RS16465 or IGO_RS16455 or IGO_RS03870 or IGO_RS00585 or IGO_RS13075)

127. D-methionine transport via ABC system (METDabc)
   ATP [cytosol] + H2O [cytosol] + D-Methionine [extracellular space] -> ADP [cytosol] + H+ [cytosol] + D-Methionine [cytosol] + phosphate [cytosol]
   Genes: (WP_000721581.1 or IGO_RS23620 or IGO_RS23615 or WP_000720650.1 or IGO_RS00500 or IGO_RS01175 or WP_000735098.1) and (IGO_RS23625 or IGO_RS01170 or IGO_RS00490) and unknown gene

128. L-methionine S-oxide transport via ABC system (METSOX1abc)
   ATP [cytosol] + H2O [cytosol] + L-Methionine Sulfoxide [extracellular space] -> ADP [cytosol] + H+ [cytosol] + L-Methionine Sulfoxide [cytosol] + phosphate [cytosol]
   Genes: unknown gene and (IGO_RS23625 or IGO_RS01170 or IGO_RS00490) and (IGO_RS01175 or WP_000735098.1 or IGO_RS00500 or IGO_RS23620 or WP_000720650.1 or IGO_RS23615 or WP_000721581.1)

129. L-methionine R-oxide transport via ABC system (METSOX2abc)
   ATP [cytosol] + H2O [cytosol] + L-methionine-R-sulfoxide [extracellular space] -> ADP [cytosol] + H+ [cytosol] + L-methionine-R-sulfoxide [cytosol] + phosphate [cytosol]
   Genes: (IGO_RS23615 or WP_000720650.1 or IGO_RS23620 or WP_000721581.1 or WP_000735098.1 or IGO_RS01175 or IGO_RS00500) and (IGO_RS23625 or IGO_RS01170 or IGO_RS00490) and unknown gene

130. L-methionine transport via ABC system (METabc)
   ATP [cytosol] + H2O [cytosol] + L-methionine [extracellular space] -> ADP [cytosol] + H+ [cytosol] + L-methionine [cytosol] + phosphate [cytosol]
   Genes: 1053212.3.216_23.peg or 1053212.3.217_24.peg or 1053212.3.218_25.peg or 1053212.3.2435_26.peg or 1053212.3.2436_27.peg or 1053212.3.2437_28.peg or 1053212.3.4781_25.peg or 1053212.3.4782_25.peg or 1053212.3.4783_24.peg or 1053212.3.4784_23.peg or 1053212.3.86_24.peg or 1053212.3.87_23.peg or 1053212.3.88_25.peg

131. L-methionine reversible transport via proton symport (METt2r)
   H+ [extracellular space] + L-methionine [extracellular space] <-> H+ [cytosol] + L-methionine [cytosol]
   Genes: 1053212.3.1275.peg

132. Menaquinone Secretion/ Uptake (Menaquinone 8) (MK8t)
   Menaquinone 8 [cytosol] <-> Menaquinone 8 [extracellular space]

133. mannitol transport via PEP:Pyr PTS (MNLpts)
   D-Mannitol [extracellular space] + Phosphoenolpyruvate [cytosol] -> D-Mannitol 1-phosphate [cytosol] + Pyruvate [cytosol]
   Genes: IGO_RS19010 and unknown genes

134. manganese transport via ABC system (MNabc), EC 3.6.3.35
   ATP [cytosol] + H2O [cytosol] + Mn2+ [extracellular space] -> ADP [cytosol] + H+ [cytosol] + Mn2+ [cytosol] + phosphate [cytosol]
   Genes: IGO_RS14535 and IGO_RS14530 and unknown gene and IGO_RS14525

135. manganese transport in via proton symport (MNt2)
   H+ [extracellular space] + Mn2+ [extracellular space] -> H+ [cytosol] + Mn2+ [cytosol]
   Genes: IGO_RS08225

136. molybdate transport via ABC system (MOBDabc), EC 3.6.3.29
   ATP [cytosol] + H2O [cytosol] + Molybdate [extracellular space] -> ADP [cytosol] + H+ [cytosol] + Molybdate [cytosol] + phosphate [cytosol]
   Genes: IGO_RS00625 or IGO_RS26730

137. MOPS transport via ABC system (MOPSabc)
   ATP [cytosol] + H2O [cytosol] + 3-(n-Morpholino)Propanesulfonic Acid [extracellular space] -> ADP [cytosol] + H+ [cytosol] + 3-(n-Morpholino)Propanesulfonic Acid [cytosol] + phosphate [cytosol]
   Genes: IGO_RS13405 and IGO_RS13410 and IGO_RS13415

138. Menaquinone 7 secretion (MQN7te)
   Menaquinone 7 [cytosol] -> Menaquinone 7 [extracellular space]

139. methanesulfonate transport via ABC system (periplasm) (MSO3abc)
   ATP [cytosol] + H2O [cytosol] + methanesulfonate [extracellular space] -> ADP [cytosol] + H+ [cytosol] + methanesulfonate [cytosol] + phosphate [cytosol]
   Genes: IGO_RS13410 and IGO_RS13415 and IGO_RS13405

140. Uptake of Nicotinic Acid (NACUP)
   Nicotinate [extracellular space] -> Nicotinate [cytosol]
   Genes: 1053212.3.5189.peg

141. Sodium Proton Antiporter (H:Na Is 1:1) (NAt3_1)
   H+ [extracellular space] + Sodium [cytosol] <-> H+ [cytosol] + Sodium [extracellular space]
   Genes: (IGO_RS23900 or IGO_RS03525 or IGO_RS22405) or IGO_RS02915 or (IGO_RS02915 and (IGO_RS01315 or WP_000711508.1 or WP_000253727.1 or WP_000843971.1))

142. Transport of Ammonium ion (NH4tb), EC 3.2.1.18
   Ammonium [extracellular space] <-> Ammonium [cytosol]

143. NMN permease (NMNP)
   NMN [extracellular space] -> NMN [cytosol]
   Genes: 1053212.3.109_8.peg

144. nitrate transport in via proton symport (NO3t2)
   H+ [extracellular space] + Nitrate [extracellular space] -> H+ [cytosol] + Nitrate [cytosol]
   Genes: IGO_RS09580

145. nitrate transport in via nitrite antiport (NO3t7)
   Nitrite [cytosol] + Nitrate [extracellular space] -> Nitrite [extracellular space] + Nitrate [cytosol]
   Genes: 1053212.3.1914_9.peg

146. O2 transport in via diffusion (O2t5i)
   O2 [extracellular space] -> O2 [cytosol]

147. Orotate Transporter (OROte)
   H+ [extracellular space] + Orotate [extracellular space] -> H+ [cytosol] + Orotate [cytosol]

148. Oxalate secretion by diffusion (OXAte)
   oxalate(2-) [cytosol] -> oxalate(2-) [extracellular space]

149. Lead (Pb+2) ABC transporter (PBt)
   ATP [cytosol] + H2O [cytosol] + Lead [cytosol] -> ADP [cytosol] + H+ [cytosol] + Lead [extracellular space] + phosphate [cytosol]
   Genes: IGO_RS14545 or IGO_RS17300 or IGO_RS01720

150. pimelate transport via diffusion, reversible (PIMEtr)
   Pimelate [extracellular space] <-> Pimelate [cytosol]

151. phosphate transport via ABC system (PIabc), EC 3.6.3.27
   ATP [cytosol] + H2O [cytosol] + phosphate [extracellular space] -> ADP [cytosol] + H+ [cytosol] + 2 phosphate [cytosol]
   Genes: IGO_RS20105 and (IGO_RS20120 or IGO_RS02995) and (IGO_RS03000 or IGO_RS20115) and (IGO_RS03005 or IGO_RS20110)

152. PIt6b irreversible (PIt6bi)
   H+ [extracellular space] + phosphate [extracellular space] -> H+ [cytosol] + phosphate [cytosol]
   Genes: IGO_RS06545

153. PIt7ir
   3 Sodium [extracellular space] + phosphate [extracellular space] -> 3 Sodium [cytosol] + phosphate [cytosol]
   Genes: IGO_RS03365

154. Pantothenate sodium symporter (PNTOt4)
   Sodium [extracellular space] + (R)-Pantothenate [extracellular space] -> Sodium [cytosol] + (R)-Pantothenate [cytosol]
   Genes: 1053212.3.3313_1.peg

155. Diphosphate export via proton symport (PPIt2e)
   H+ [cytosol] + Diphosphate [cytosol] -> H+ [extracellular space] + Diphosphate [extracellular space]
   Genes: IGO_RS06545

156. Transport of Proline via Pat4 (PROPAT4te)
   L-proline [extracellular space] <-> L-proline [cytosol]
   Genes: IGO_RS13930

157. L proline transport in via proton symport (PROt2)
   H+ [extracellular space] + L-proline [extracellular space] -> H+ [cytosol] + L-proline [cytosol]
   Genes: IGO_RS13930

158. Na+/Proline-L Symporter (PROt4)
   Sodium [extracellular space] + L-proline [extracellular space] -> Sodium [cytosol] + L-proline [cytosol]
   Genes: IGO_RS05340

159. Putrescine-ABC transport (PTRCabc), EC 3.6.3.31
   ATP [cytosol] + H2O [cytosol] + Putrescine [extracellular space] -> ADP [cytosol] + H+ [cytosol] + phosphate [cytosol] + Putrescine [cytosol]
   Genes: unknown gene and IGO_RS05695 and IGO_RS05700 and IGO_RS05690 and IGO_RS05685 and unknown genes

160. riboflavin transport in via proton symport reversible (RIBFLVt2r)
   H+ [extracellular space] + Riboflavin [extracellular space] <-> H+ [cytosol] + Riboflavin [cytosol]
   Genes: IGO_RS06685

161. Riboflavin Transport (ATP Dependent) (RIBFLVt3)
   ATP [cytosol] + H2O [cytosol] + Riboflavin [extracellular space] -> ADP [cytosol] + H+ [cytosol] + phosphate [cytosol] + Riboflavin [cytosol]
   Genes: 1053212.3.1323.peg

162. salicin transport via PEP:Pyr PTS (SALCpts)
   Phosphoenolpyruvate [cytosol] + Salicin [extracellular space] -> Pyruvate [cytosol] + Salicin 6-phosphate [cytosol]
   Genes: IGO_RS04160 and IGO_RS19010 and IGO_RS04160 and IGO_RS04160 and unknown gene

163. D sorbitol transport via PEPPyr PTS (SBTpts)
   Phosphoenolpyruvate [cytosol] + D-glucitol [extracellular space] -> Pyruvate [cytosol] + D-Sorbitol 6-phosphate [cytosol]
   Genes: unknown genes and IGO_RS19010

164. sulfate transport in via proton symport (SO4t2)
   H+ [extracellular space] + sulfate [extracellular space] <-> H+ [cytosol] + sulfate [cytosol]
   Genes: IGO_RS02710 or IGO_RS03780

165. spermidine transport via ABC system (SPMDabc), EC 3.6.3.31
   ATP [cytosol] + H2O [cytosol] + Spermidine [extracellular space] -> ADP [cytosol] + H+ [cytosol] + phosphate [cytosol] + Spermidine [cytosol]
   Genes: IGO_RS05690 and IGO_RS05685 and unknown genes and IGO_RS05700 and IGO_RS05695

166. succinate transport via proton symport (SUCCt2r)
   H+ [extracellular space] + Succinate [extracellular space] <-> H+ [cytosol] + Succinate [cytosol]

167. sucrose transport via PEP:Pyr PTS (SUCpts), EC 2.7.1.69
   Phosphoenolpyruvate [cytosol] + Sucrose [extracellular space] -> Pyruvate [cytosol] + Sucrose 6-phosphate [cytosol]
   Genes: unknown genes and IGO_RS19010 and unknown gene

168. sulfoacetate transport via ABC system (SULFACabc)
   ATP [cytosol] + H2O [cytosol] + sulfoacetate [extracellular space] -> ADP [cytosol] + H+ [cytosol] + phosphate [cytosol] + sulfoacetate [cytosol]
   Genes: IGO_RS13405 and IGO_RS13415 and IGO_RS13410

169. taurine transport via ABC system (TAURabc), EC 3.6.3.36
   ATP [cytosol] + H2O [cytosol] + Taurine [extracellular space] -> ADP [cytosol] + H+ [cytosol] + phosphate [cytosol] + Taurine [cytosol]
   Genes: IGO_RS13415 and IGO_RS13410 and IGO_RS13405

170. thiamine transport via ABC system (THMabc)
   ATP [cytosol] + H2O [cytosol] + Thiamin [extracellular space] -> ADP [cytosol] + H+ [cytosol] + phosphate [cytosol] + Thiamin [cytosol]
   Genes: 1053212.3.298_24.peg or 1053212.3.299_23.peg or 1053212.3.300_25.peg or 1053212.3.4597_25.peg or 1053212.3.581_25.peg or 1053212.3.582_24.peg or 1053212.3.583_23.peg

171. L-threonine reversible transport via proton symport (THRt2r)
   H+ [extracellular space] + L-threonine [extracellular space] <-> H+ [cytosol] + L-threonine [cytosol]

172. trehalose transport via PEP:Pyr PTS (TREpts), EC 2.7.1.69
   Phosphoenolpyruvate [cytosol] + Trehalose [extracellular space] -> Pyruvate [cytosol] + alpha,alpha-Trehalose 6-phosphate [cytosol]
   Genes: unknown gene and IGO_RS02580 and IGO_RS02580 and IGO_RS19010

173. uracil transport in via proton symport (URAt2)
   H+ [extracellular space] + uracil [extracellular space] -> H+ [cytosol] + uracil [cytosol]
   Genes: IGO_RS18185

174. L-valine transport via ABC system (VALabc)
   ATP [cytosol] + H2O [cytosol] + L-valine [extracellular space] -> ADP [cytosol] + H+ [cytosol] + phosphate [cytosol] + L-valine [cytosol]
   Genes: 1053212.3.1719_22.peg or 1053212.3.1720_25.peg or 1053212.3.1721_24.peg or 1053212.3.1722_23.peg or 1053212.3.1723_26.peg

175. L-valine reversible transport via proton symport (VALt2r)
   H+ [extracellular space] + L-valine [extracellular space] <-> H+ [cytosol] + L-valine [cytosol]
   Genes: IGO_RS09180 or IGO_RS08530 or IGO_RS06490 or IGO_RS02875 or IGO_RS21420 or IGO_RS03445

176. L-Valine Transport in via Sodium Symport (VALt4)
   Sodium [extracellular space] + L-valine [extracellular space] -> Sodium [cytosol] + L-valine [cytosol]
   Genes: 1053212.3.1282_27.peg or 1053212.3.1703_27.peg or 1053212.3.1835_27.peg or 1053212.3.4355_27.peg or 1053212.3.545_27.peg or 1053212.3.546_28.peg or 1053212.3.651_27.peg

177. xanthine transport in via proton symport (XANt2)
   H+ [extracellular space] + Xanthine [extracellular space] -> H+ [cytosol] + Xanthine [cytosol]
   Genes: 1053212.3.1409.peg or 1053212.3.4887.peg or 1053212.3.5164.peg

178. Major Facilitator (Mfs) Tcdb:2.A.18.6.3 (r1144)
   L-glutamate [extracellular space] + Sodium [extracellular space] -> L-glutamate [cytosol] + Sodium [cytosol]
   Genes: IGO_RS06235 or IGO_RS24585

179. Major Facilitator(MFS) TCDB:2.A.1.14.6 (r2137)
   Chloride [extracellular space] <-> Chloride [cytosol]
   Genes: WP_000185592.1 or IGO_RS25510

180. Major Facilitator (Mfs) Tcdb:2.A.18.8.1 (r2471)
   H+ [extracellular space] + L-serine [extracellular space] -> H+ [cytosol] + L-serine [cytosol]
   Genes: IGO_RS08410 or IGO_RS15545

181. Major Facilitator (Mfs) Tcdb:2.A.1.44.1 (r2526)
   L-serine [extracellular space] <-> L-serine [cytosol]
   Genes: 1053212.3.1675_11.peg or 1053212.3.3161_11.peg

182. 7-Aminoclonazepam transport, reversible, hypothetical reaction (t7ACZP)
   7-Aminoclonazepam [extracellular space] <-> 7-Aminoclonazepam [cytosol]

183. 7-Amino Nitrozepam transport, reversible, hypothetical reaction (tANZP)
   7-Amino Nitrozepam [extracellular space] <-> 7-Amino Nitrozepam [cytosol]

184. Chloramphenicol transport, reversible, hypothetical reaction (tCAP)
   Chloramphenicol [extracellular space] <-> Chloramphenicol [cytosol]

185. Clonazepam transport, reversible, hypothetical reaction (tCZP)
   Clonazepam [extracellular space] <-> Clonazepam [cytosol]

186. Nitrosochloramphenicol transport, reversible, hypothetical reaction (tNCAP)
   Nitrosochloramphenicol [extracellular space] <-> Nitrosochloramphenicol [cytosol]

187. Nitrazepam transport, reversible, hypothetical reaction (tNZP)
   Nitrazepam, Benzalin, Neozepam [extracellular space] <-> Nitrazepam, Benzalin, Neozepam [cytosol]

188. Copper transport via ABC system (Cuabc), EC 3.6.3.4
   ATP [cytosol] + Cu2+ [extracellular space] + H2O [cytosol] -> ADP [cytosol] + Cu2+ [cytosol] + H+ [cytosol] + phosphate [cytosol]
   Genes: IGO_RS14545 or IGO_RS01720 or IGO_RS17300

189. Copper export via ATPase (Cut1), EC 3.6.3, 3.6.3.4
   ATP [cytosol] + Cu2+ [cytosol] + H2O [cytosol] -> ADP [cytosol] + Cu2+ [extracellular space] + H+ [cytosol] + phosphate [cytosol]
   Genes: IGO_RS17300 or IGO_RS01720 or IGO_RS14545

190. magnesium transport via ABC system (MG2abc), EC 3.6.3.2
   ATP [cytosol] + H2O [cytosol] + magnesium [extracellular space] -> ADP [cytosol] + H+ [cytosol] + magnesium [cytosol] + phosphate [cytosol]

191. magnesium transport in/out via permease (no H+) (MGt5)
   magnesium [cytosol] <-> magnesium [extracellular space]
   Genes: (WP_000933700.1 or WP_000967618.1 or WP_000735192.1) or (IGO_RS09120 or WP_002039517.1 or IGO_RS19195)

192. D-ribose transport out via ABC system (RIBABCte)
   ATP [cytosol] + H2O [cytosol] + D-ribose [cytosol] -> ADP [cytosol] + H+ [cytosol] + phosphate [cytosol] + D-ribose [extracellular space]
   Genes: IGO_RS02765 and IGO_RS02750 and (IGO_RS02760 or IGO_RS03205) and (IGO_RS03210 or IGO_RS02755)

193. D-ribose transport via ABC system (RIBabc), EC 3.6.3.17
   ATP [cytosol] + H2O [cytosol] + D-ribose [extracellular space] -> ADP [cytosol] + H+ [cytosol] + phosphate [cytosol] + D-ribose [cytosol]
   Genes: IGO_RS02765 and IGO_RS02750 and (IGO_RS02760 or IGO_RS03205) and (IGO_RS03210 or IGO_RS02755)